Benzoate degradation in Salmonella enterica subsp enterica serovar Stanley str 06 0538
Subsystem of AGORA2 Salmonella enterica subsp enterica serovar Stanley str 06 0538, a genome-scale metabolic model of Salmonella enterica subsp enterica serovar Stanley str 06 0538, version 2.01. It holds 3 reactions and 3 genes.

- cis-1,2-dihydroxycyclohexa-3,5-diene-1-carboxylate + Nicotinamide adenine dinucleotide → Catechol + Carbon dioxide + proton + Nicotinamide adenine dinucleotide - reduced in the cytosol. 1,2-dihydrodihydroxybenzoate dehydrogenase (EC 1.3.1.25), encoded by WP_023204482.1.
- 4-Carboxy-2-hydroxymuconate semialdehyde + Water ⇌ 4-Carboxy-2-oxo-4-pentenoate + Formate + proton in the cytosol. 4-Carboxy-2-hydroxymuconate semialdehyde Hydrolase, encoded by L096_RS0111290.
- 2-Carboxy-2,5-dihydro-5-oxofuran-2-acetate + proton → 5-Oxo-4,5-dihydrofuran-2-acetate + Carbon dioxide in the cytosol. 4-carboxymuconolactone decarboxylase (EC 4.1.1.44), encoded by WP_023204257.1.

Genes: WP_023204482.1, L096_RS0111290, WP_023204257.1